One subsystem of akk_GCF_023516715.1 (Zhangjyfree/fast-mic-manuscript), a genome-scale metabolic model of an organism or community that the file does not name: 4 reactions and 4 genes.

1. acetaldehyde:NAD+ oxidoreductase (CoA-acetylating), EC 1.2.1.10
   NAD + CoA + Acetaldehyde <=> H+ + NADH + Acetyl-CoA  (cytosol)
   KEGG R00228; MetaNetX MNXR95210

2. pyruvate ferredoxin oxidoreductase, EC 1.2.7.1
   H+ + CO2 + Acetyl-CoA + 2 Reducedferredoxin <=> Pyruvate + CoA + 2 Oxidizedferredoxin  (cytosol)

3. Glycerol:NAD+ oxidoreductase, EC 1.1.1.21
   NAD + Glycerol <=> H+ + NADH + D-Glyceraldehyde  (cytosol)
   Genes: NZ_JAMGSI010000001_1_1048 or NZ_JAMGSI010000001_1_1079 or NZ_JAMGSI010000001_1_321 or NZ_JAMGSI010000002_1_384
   KEGG R01036; MetaNetX MNXR95709

4. butanal:NAD+ oxidoreductase (CoA-acylating), EC 1.2.1.10
   NAD + CoA + Butanal <=> H+ + NADH + Butyryl-CoA  (cytosol)
   KEGG R01172; MetaNetX MNXR96320

Subsystem: pyruvate fermentation to ethanol III